Aminoacyl-tRNA biosynthesis in an organism or community that the file does not name
Subsystem of allOutput (diCenzo-GC/Rhizobium_review_article), a genome-scale metabolic model of an organism or community that the file does not name. It holds 21 reactions and 23 genes.
The model file names no subsystems; reactions are grouped by the subsystem or pathway that their identifiers have in BiGG, VMH, KEGG or MetaCyc, so a group may be only a fragment of its pathway.

1. L-Alanyl-tRNA(Ala) synthetase (rxn06300), EC 6.1.1.7
   ATP + L-Alanine + H+ + tRNA(Ala) → PPi + AMP + L-Alanyl-tRNA  (cytosol)
   Genes: smc00475
   Note: PROTEIN_ASSOCIATION:AlaS;KEGG_RID:R03038;PROTEIN_CLASS:6.1.1.7;SUPPORT_LEVEL:Experimental;REFERENCES:This study

2. L-Arginyl-tRNA(Arg) synthetase (rxn06432), EC 6.1.1.19
   ATP + L-Arginine + H+ + tRNA(Arg) → PPi + AMP + L-Arginyl-tRNA  (cytosol)
   Genes: smc02073
   Note: PROTEIN_ASSOCIATION:ArgS;KEGG_RID:R03646;PROTEIN_CLASS:6.1.1.19;SUPPORT_LEVEL:Experimental;REFERENCES:Cowie et al 2006; This study

3. L-Aspartyl-tRNA(Asp) synthetase (rxn06936), EC 6.1.1.12, 6.1.1.23
   ATP + L-Aspartate + H+ + tRNA(Asp) → PPi + AMP + L-Aspartyl-tRNA(Asp)  (cytosol)
   Genes: smc01756
   Note: PROTEIN_ASSOCIATION:AspS;KEGG_RID:R05577;PROTEIN_CLASS:6.1.1.12;SUPPORT_LEVEL:Experimental;REFERENCES:Cowie et al 2006; This study

4. L-Aspartyl-tRNA(Asn) synthetase (rxn06433), EC 6.1.1.23
   ATP + L-Aspartate + H+ + tRNA(Asn) → PPi + AMP + Asp-tRNA(Asn)  (cytosol)
   Genes: smc01756
   Note: PROTEIN_ASSOCIATION:AspS;KEGG_RID:R03647;PROTEIN_CLASS:6.1.1.23;SUPPORT_LEVEL:Predicted;REFERENCES:;S. meliloti 1021 appears to lack an asparaginyl-tRNA synthetase, and so the synthesis of asparaginyl-tRNA may proceed via an aspartate---tRNAAsn ligase.  The enzyme that catalyzes this reaction in S. meliloti has not been examined, but as some AspS proteins can catalyze this reaction, this may be the case in S. meliloti.

5. L-Aspartyl-tRNA(Asn) amidotransferase (rxn11595), EC 6.3.5.6
   H2O + ATP + L-Asparagine + Asp-tRNA(Asn) → ADP + Phosphate + L-Glutamate + H+ + Asn-tRNA(Asn)  (cytosol)
   Genes: smc01350 and smc01352 and smc01353
   Note: PROTEIN_ASSOCIATION:(GatB and GatA and GatC);KEGG_RID:R04212;PROTEIN_CLASS:6.3.5.6;SUPPORT_LEVEL:Experimental but incomplete;REFERENCES:This study;The gatA gatB and gatC genes appeared essential in this TnSeq data.  However, whether this is due to its role in this reaction, rxn10534, or both is not known.\

6. L-Glutamyl-tRNA(Gln) synthetase (rxn06436), EC 6.1.1.24
   ATP + L-Glutamate + H+ + tRNA(Gln) → PPi + AMP + Glu-tRNA(Gln)  (cytosol)
   Genes: smc03172
   Note: PROTEIN_ASSOCIATION:GltX;KEGG_RID:R03651;PROTEIN_CLASS:6.1.1.24;SUPPORT_LEVEL:Experimental;REFERENCES:Gagnon et al 1996; This study

7. L-Glutamyl-tRNA(Gln) amidotransferase (rxn10534), EC 6.3.5.7
   H2O + ATP + L-Glutamine + Glu-tRNA(Gln) → ADP + Phosphate + L-Glutamate + H+ + Gln-tRNA(Gln)  (cytosol)
   Genes: smc01350 and smc01352 and smc01353
   Note: PROTEIN_ASSOCIATION:(GatB and GatA and GatC);KEGG_RID:R03905;PROTEIN_CLASS:6.3.5.7;SUPPORT_LEVEL:Experimental but incomplete;REFERENCES:This study;The gatA gatB and gatC genes appeared essential in this TnSeq data.  However, whether this is due to its role in this reaction, rxn10534, or both is not known.\

8. L-Cysteinyl-tRNA(Cys) synthetase (rxn06435), EC 6.1.1.16
   ATP + H+ + L-Cysteine + tRNA(Cys) → PPi + AMP + L-Cysteinyl-tRNA(Cys)  (cytosol)
   Genes: smc02551
   Note: PROTEIN_ASSOCIATION:CysS;KEGG_RID:R03650;PROTEIN_CLASS:6.1.1.16;SUPPORT_LEVEL:Experimental;REFERENCES:Cowie et al 2006; This study

9. L-Glycyl-tRNA(Gly) synthetase (rxn06438), EC 6.1.1.14
   ATP + Glycine + H+ + tRNA(Gly) → PPi + AMP + Glycyl-tRNA(Gly)  (cytosol)
   Genes: smc00851 and smc00855
   Note: PROTEIN_ASSOCIATION:(GlyS and GlyQ);KEGG_RID:R03654;PROTEIN_CLASS:6.1.1.14;SUPPORT_LEVEL:Experimental;REFERENCES:This study

10. L-Isoleucyl:tRNA(Ile) synthetase (rxn06440), EC 6.1.1.5
   ATP + H+ + L-Isoleucine + tRNA(Ile) → PPi + AMP + L-Isoleucyl-tRNA(Ile)  (cytosol)
   Genes: smc00908
   Note: PROTEIN_ASSOCIATION:IleS;KEGG_RID:R03656;PROTEIN_CLASS:6.1.1.5;SUPPORT_LEVEL:Experimental;REFERENCES:Cowie et al 2006; This study

11. L-Leucyl-tRNA(Leu) synthetase (rxn06441), EC 6.1.1.4
   ATP + H+ + L-Leucine + tRNA(Leu) → PPi + AMP + L-Leucyl-tRNA  (cytosol)
   Genes: smc02804
   Note: PROTEIN_ASSOCIATION:LeuS;KEGG_RID:R03657;PROTEIN_CLASS:6.1.1.4;SUPPORT_LEVEL:Experimental;REFERENCES:Cowie et al 2006; This study

12. L-Lysyl-tRNA(Lys) synthetase (rxn06442), EC 6.1.1.6
   ATP + L-Lysine + H+ + tRNA(Lys) → PPi + AMP + L-Lysyl-tRNA  (cytosol)
   Genes: smc03173
   Note: PROTEIN_ASSOCIATION:LysS;KEGG_RID:R03658;PROTEIN_CLASS:6.1.1.6;SUPPORT_LEVEL:Experimental;REFERENCES:Pelchat et al 1999; Cowie et al 2006; This study

13. L-Methionyl-tRNA(Met) synthetase (rxn06443), EC 6.1.1.10
   ATP + L-Methionine + H+ + tRNA(Met) → PPi + AMP + L-Methionyl-tRNA  (cytosol)
   Genes: smc01192
   Note: PROTEIN_ASSOCIATION:MetG;KEGG_RID:R03659;PROTEIN_CLASS:6.1.1.10;SUPPORT_LEVEL:Experimental;REFERENCES:This study

14. L-Phenylalanyl-tRNA(Phe) synthetase (rxn06444), EC 6.1.1.20
   ATP + L-Phenylalanine + H+ + tRNA(Phe) → PPi + AMP + L-Phenylalanyl-tRNA(Phe)  (cytosol)
   Genes: smc00365 and smc00366
   Note: PROTEIN_ASSOCIATION:(PheS and PheT);KEGG_RID:R03660;PROTEIN_CLASS:6.1.1.20;SUPPORT_LEVEL:Experimental;REFERENCES:Cowie et al 2006; This study

15. L-Prolyl-tRNA(Pro) synthetase (rxn06445), EC 6.1.1.15
   ATP + H+ + L-Proline + tRNA(Pro) → PPi + AMP + L-Prolyl-tRNA(Pro)  (cytosol)
   Genes: smc01934
   Note: PROTEIN_ASSOCIATION:ProS;KEGG_RID:R03661;PROTEIN_CLASS:6.1.1.15;SUPPORT_LEVEL:Experimental;REFERENCES:This study

16. L-Seryl-tRNA(Ser) synthetase (rxn06446), EC 6.1.1.11
   ATP + L-Serine + H+ + tRNA(Ser) → PPi + AMP + L-Seryl-tRNA(Ser)  (cytosol)
   Genes: smc02064
   Note: PROTEIN_ASSOCIATION:SerS;KEGG_RID:R03662;PROTEIN_CLASS:6.1.1.11;SUPPORT_LEVEL:Experimental;REFERENCES:This study

17. L-Threonyl-tRNA(Thr) synthetase (rxn06447), EC 6.1.1.3
   ATP + H+ + L-Threonine + tRNA(Thr) → PPi + AMP + L-Threonyl-tRNA(Thr)  (cytosol)
   Genes: smc01010
   Note: PROTEIN_ASSOCIATION:ThrS;KEGG_RID:R03663;PROTEIN_CLASS:6.1.1.3;SUPPORT_LEVEL:Experimental;REFERENCES:Cowie et al 2006; This study

18. L-Tryptophanyl-tRNA(Trp) synthetase (rxn06448), EC 6.1.1.2
   ATP + L-Tryptophan + H+ + tRNA(Trp) → PPi + AMP + L-Tryptophanyl-tRNA(Trp)  (cytosol)
   Genes: smc01121
   Note: PROTEIN_ASSOCIATION:TrpS;KEGG_RID:R03664;PROTEIN_CLASS:6.1.1.2;SUPPORT_LEVEL:Experimental;REFERENCES:This study

19. L-Tyrosyl-tRNA(Tyr) synthetase (rxn06280), EC 6.1.1.1
   ATP + H+ + L-Tyrosine + tRNA(Tyr) → PPi + AMP + L-Tyrosyl-tRNA(Tyr)  (cytosol)
   Genes: smc00526
   Note: PROTEIN_ASSOCIATION:TyrS;KEGG_RID:R02918;PROTEIN_CLASS:6.1.1.1;SUPPORT_LEVEL:Experimental;REFERENCES:This study

20. L-Valyl-tRNA(Val) synthetase (rxn06449), EC 6.1.1.9
   ATP + H+ + L-Valine + tRNA(Val) → PPi + AMP + L-Valyl-tRNA(Val)  (cytosol)
   Genes: smc02080
   Note: PROTEIN_ASSOCIATION:ValS;KEGG_RID:R03665;PROTEIN_CLASS:6.1.1.9;SUPPORT_LEVEL:Experimental;REFERENCES:This study

21. L-Histidyl-tRNA(His) synthetase (rxn06439), EC 6.1.1.21
   ATP + H+ + L-Histidine + tRNA(His) → PPi + AMP + L-Histidyl-tRNA(His)  (cytosol)
   Genes: smc00919
   Note: PROTEIN_ASSOCIATION:HisS;KEGG_RID:R03655;PROTEIN_CLASS:6.1.1.21;SUPPORT_LEVEL:Experimental;REFERENCES:This study

Genes: smc00475, smc02073, smc01756, smc01350, smc01352, smc01353, smc02551, smc03172, smc00851, smc00855, smc00908, smc02804, smc03173, smc01192, smc00365, smc00366, smc01934, smc02064, smc01010, smc01121, smc00526, smc02080, smc00919